A KEGG organism pathway
Organism: Salmonella enterica subsp. enterica serovar Newport USMARC-S3124.1 (Prokaryotes > Bacteria > Enterobacteria > Salmonella) (part 8 of 10)
Derived from the reference map by orthology, which does not show that the pathway is active here.

## Further reactions
* Adenosine <=> Adenine. Adenosine + Orthophosphate <=> Adenine + alpha-D-Ribose 1-phosphate (R01561, EC 2.4.2.1). Catalysed by purine-nucleoside phosphorylase: SN31241_35270; purine-nucleoside phosphorylase: SN31241_9450; purine-nucleoside/S-methyl-5'-thioadenosine phosphorylase / adenosine deaminase: SN31241_37740; purine/pyrimidine-nucleoside phosphorylase: SN31241_13890.
* AMP <=> Adenine. AMP + Diphosphate <=> Adenine + 5-Phospho-alpha-D-ribose 1-diphosphate (R00190, EC 2.4.2.7). Catalysed by adenine phosphoribosyltransferase: SN31241_14860.
* ATP <=> AMP. ATP + H2O <=> AMP + Diphosphate (R00087, EC 3.6.1.9). Catalysed by nucleoside triphosphate diphosphatase: SN31241_40580.
* ATP <=> 3',5'-Cyclic AMP. ATP <=> 3',5'-Cyclic AMP + Diphosphate (R00089, EC 4.6.1.1). Catalysed by adenylate cyclase, class 1: SN31241_47860.
* 3',5'-Cyclic AMP <=> AMP. 3',5'-Cyclic AMP + H2O <=> AMP (R00191, EC 3.1.4.53). Catalysed by 3',5'-cyclic-AMP phosphodiesterase: SN31241_43130.
* dATP <=> dADP. dATP + Pyruvate <=> dADP + Phosphoenolpyruvate (R01138, EC 2.7.1.40). Catalysed by pyruvate kinase: SN31241_24500, SN31241_29870.
* dADP <=> dAMP. ATP + dAMP <=> ADP + dADP (R01547, EC 2.7.4.3). Catalysed by adenylate kinase: SN31241_14910.
* dAMP <=> Deoxyadenosine. dAMP + H2O <=> Deoxyadenosine + Orthophosphate (R02088, EC 3.1.3.5, 3.1.3.89). Catalysed by 5'-nucleotidase: SN31241_16800; 5'/3'-nucleotidase: SN31241_40210; 5'-deoxynucleotidase: SN31241_34370; 5'-nucleotidase / UDP-sugar diphosphatase: SN31241_14990.
* Deoxyadenosine <=> Deoxyinosine. Deoxyadenosine + H2O <=> Deoxyinosine + Ammonia (R02556, EC 3.5.4.4). Catalysed by adenosine deaminase: SN31241_25310.
* Deoxyadenosine <=> Adenine. Deoxyadenosine + Orthophosphate <=> Adenine + 2-Deoxy-D-ribose 1-phosphate (R02557, EC 2.4.2.1). Catalysed by purine-nucleoside phosphorylase: SN31241_35270; purine-nucleoside phosphorylase: SN31241_9450.
* ATP <=> dATP. ATP + Formate <=> dATP + CO2 + H2O (R11634, EC 1.1.98.6). Catalysed by ribonucleoside-triphosphate reductase (formate): SN31241_8220.
* Sulfite <=> Hydrogen sulfide. Sulfite + 3 NADH + 3 H+ <=> Hydrogen sulfide + 3 NAD+ + 3 H2O (R10146). Catalysed by anaerobic sulfite reductase subunit C: SN31241_36590; anaerobic sulfite reductase subunit A: SN31241_36570; anaerobic sulfite reductase subunit B: SN31241_36580.
* Dimethyl sulfide <=> Dimethyl sulfoxide. Dimethyl sulfide + Menaquinone + H2O <=> Dimethyl sulfoxide + Menaquinol (R09501, EC 1.8.5.3). Catalysed by anaerobic dimethyl sulfoxide reductase subunit A: SN31241_19780, SN31241_6240; anaerobic dimethyl sulfoxide reductase subunit B: SN31241_19790, SN31241_25680, SN31241_6250; anaerobic dimethyl sulfoxide reductase subunit C: SN31241_19800, SN31241_6260.
* L-Methionine <=> L-Methionine S-oxide. L-Methionine + Thioredoxin disulfide + H2O <=> L-Methionine S-oxide + Thioredoxin (R02025, EC 1.8.4.14). Catalysed by L-methionine (R)-S-oxide reductase: SN31241_29320.
* Cob(I)yrinate a,c diamide <=> Adenosyl cobyrinate a,c diamide. Cob(I)yrinate a,c diamide + ATP <=> Adenosyl cobyrinate a,c diamide + Triphosphate (R05220, EC 2.5.1.17). Catalysed by cob(I)alamin adenosyltransferase: SN31241_28020.
* 1-(5'-Phosphoribosyl)-5-amino-4-imidazolecarboxamide <=> 5-Amino-4-imidazolecarboxyamide. 1-(5'-Phosphoribosyl)-5-amino-4-imidazolecarboxamide + Diphosphate <=> 5-Amino-4-imidazolecarboxyamide + 5-Phospho-alpha-D-ribose 1-diphosphate (R04378, EC 2.4.2.7). Catalysed by adenine phosphoribosyltransferase: SN31241_14860.
* IMP <=> Inosine. ATP + Inosine <=> ADP + IMP (R01131, EC 2.7.1.73). Catalysed by inosine kinase: SN31241_14950.
* Hypoxanthine <=> Deoxyinosine. Deoxyinosine + Orthophosphate <=> Hypoxanthine + 2-Deoxy-D-ribose 1-phosphate (R02748, EC 2.4.2.1). Catalysed by purine-nucleoside phosphorylase: SN31241_35270; purine-nucleoside phosphorylase: SN31241_9450.
* IMP <=> Hypoxanthine. IMP + Diphosphate <=> Hypoxanthine + 5-Phospho-alpha-D-ribose 1-diphosphate (R01132, EC 2.4.2.8). Catalysed by hypoxanthine phosphoribosyltransferase: SN31241_11590.
* IMP <=> GMP. IMP + Ammonia + NADP+ <=> GMP + NADPH + H+ (R01134, EC 1.7.1.7). Catalysed by GMP reductase: SN31241_11270.
* Dimethylallyl diphosphate <=> tRNA containing 6-isopentenyladenosine. Dimethylallyl diphosphate + tRNA adenine <=> Diphosphate + tRNA containing 6-isopentenyladenosine (R01122, EC 2.5.1.75). Catalysed by tRNA dimethylallyltransferase: SN31241_7460.
* 3-Methyl-2-oxobutanoic acid <=> L-Valine. L-Valine + Pyruvate <=> 3-Methyl-2-oxobutanoic acid + L-Alanine (R01215, EC 2.6.1.66). Catalysed by valine--pyruvate aminotransferase: SN31241_2180; alanine-synthesizing transaminase: SN31241_34360.
* 2-Oxobutanoate <=> Propanoyl-CoA. 2-Oxobutanoate + CoA <=> Propanoyl-CoA + Formate (R06987, EC 2.3.1.54). Catalysed by formate C-acetyltransferase: SN31241_19860, SN31241_43710.
* alpha-D-Glucose <=> D-Fructose (R00878, EC 5.3.1.5). Catalysed by xylose isomerase: SN31241_2220.
* D-Fructose <=> D-Fructose 6-phosphate. ATP + D-Fructose <=> ADP + D-Fructose 6-phosphate (R00760, EC 2.7.1.4). Catalysed by fructokinase: SN31241_13910.
* D-Fructose 1-phosphate <=> Glycerone phosphate. D-Fructose 1-phosphate <=> Glycerone phosphate + D-Glyceraldehyde (R02568, EC 4.1.2.13). Catalysed by fructose-bisphosphate aldolase, class II: SN31241_41840; fructose-bisphosphate aldolase, class I: SN31241_32520.
* D-Fructose 1-phosphate <=> D-Fructose 1,6-bisphosphate. ATP + D-Fructose 1-phosphate <=> ADP + D-Fructose 1,6-bisphosphate (R13203, EC 2.7.1.56). Catalysed by 1-phosphofructokinase: SN31241_33180.
* D-Mannose <=> D-Mannose 6-phosphate. Protein N(pi)-phospho-L-histidine + D-Mannose <=> Protein histidine + D-Mannose 6-phosphate (R02630, EC 2.7.1.191). Catalysed by mannose PTS system EIIA component: SN31241_15810; mannose PTS system EIIAB component: SN31241_29150; mannose PTS system EIIC component: SN31241_29160; mannose PTS system EIID component: SN31241_29170.
* D-Fructose <=> D-Fructose 1-phosphate. Protein N(pi)-phospho-L-histidine + D-Fructose <=> Protein histidine + D-Fructose 1-phosphate (R03232, EC 2.7.1.202). Catalysed by fructose PTS system EIIBC or EIIC component: SN31241_190, SN31241_33170.
* alpha-D-Glucose <=> beta-D-Glucose (R01602, EC 5.1.3.3). Catalysed by aldose 1-epimerase: SN31241_17720, SN31241_47180.
* beta-D-Glucose <=> beta-D-Glucose 6-phosphate. ATP + beta-D-Glucose <=> ADP + beta-D-Glucose 6-phosphate (R01600, EC 2.7.1.2). Catalysed by glucokinase: SN31241_35130.
* alpha-D-Glucose 6-phosphate <=> alpha-D-Glucose. Protein N(pi)-phospho-L-histidine + D-Glucose <=> Protein histidine + alpha-D-Glucose 6-phosphate (R02738, EC 2.7.1.199). Catalysed by sugar PTS system EIIA component: SN31241_35390; glucose PTS system EIICB or EIICBA component: SN31241_22710.
* CTP <=> CMP. CTP + H2O <=> CMP + Diphosphate (R00515, EC 3.6.1.65, 3.6.1.9, 3.6.1.-). Catalysed by nucleoside triphosphate diphosphatase: SN31241_40580; nucleoside triphosphate pyrophosphatase: SN31241_44950; (d)CTP diphosphatase: SN31241_23740.
* CMP <=> Cytosine. CMP + H2O <=> Cytosine + D-Ribose 5-phosphate (R00510, EC 3.2.2.10). Catalysed by pyrimidine/purine-5'-nucleotide nucleosidase: SN31241_40790.
* CMP <=> Cytidine. CMP + H2O <=> Cytidine + Orthophosphate (R00511, EC 3.1.3.5, 3.1.3.-). Catalysed by 5'-nucleotidase: SN31241_16800; 5'/3'-nucleotidase: SN31241_40210; pyrimidine 5'-nucleotidase: SN31241_9330; 5'-nucleotidase / UDP-sugar diphosphatase: SN31241_14990.
* Cytidine <=> Uridine. Cytidine + H2O <=> Uridine + Ammonia (R01878, EC 3.5.4.5). Catalysed by cytidine deaminase: SN31241_32950.
* Uridine <=> Uracil. Uridine + H2O <=> Uracil + D-Ribose (R01080, EC 3.2.2.3, 3.2.2.8). Catalysed by pyrimidine-specific ribonucleoside hydrolase: SN31241_16670; non-specific riboncleoside hydrolase: SN31241_10310.
* Uracil <=> Cytosine. Cytosine + H2O <=> Uracil + Ammonia (R00974, EC 3.5.4.1). Catalysed by cytosine/creatinine deaminase: SN31241_44580.
* Cytidine <=> Cytosine. Cytidine + H2O <=> Cytosine + D-Ribose (R02137, EC 3.2.2.8). Catalysed by pyrimidine-specific ribonucleoside hydrolase: SN31241_16670; non-specific riboncleoside hydrolase: SN31241_10310.
* Cytidine <=> Cytosine. Cytidine + Orthophosphate <=> Cytosine + alpha-D-Ribose 1-phosphate (R02296, EC 2.4.2.2). Catalysed by purine/pyrimidine-nucleoside phosphorylase: SN31241_13890.
* CMP <=> Cytidine. ATP + Cytidine <=> ADP + CMP (R00513, EC 2.7.1.48). Catalysed by uridine kinase: SN31241_32290.
* CMP <=> Cytidine. UTP + Cytidine <=> UDP + CMP (R00516). Catalysed by uridine kinase: SN31241_32290.
* CMP <=> Cytidine. GTP + Cytidine <=> GDP + CMP (R00517, EC 2.7.1.48). Catalysed by uridine kinase: SN31241_32290.
* CMP <=> Cytidine. dATP + Cytidine <=> dADP + CMP (R01548). Catalysed by uridine kinase: SN31241_32290.
* CMP <=> Cytidine. dGTP + Cytidine <=> dGDP + CMP (R02091). Catalysed by uridine kinase: SN31241_32290.
* CMP <=> Cytidine. dCTP + Cytidine <=> dCDP + CMP (R02371). Catalysed by uridine kinase: SN31241_32290.
* CMP <=> Cytidine. dUTP + Cytidine <=> dUDP + CMP (R02372). Catalysed by uridine kinase: SN31241_32290.
* CDP <=> CMP. ATP + CMP <=> ADP + CDP (R00512, EC 2.7.4.25). Catalysed by CMP/dCMP kinase: SN31241_19930.
* dCTP <=> dCMP. dCTP + H2O <=> dCMP + Diphosphate (R01668, EC 3.6.1.65). Catalysed by (d)CTP diphosphatase: SN31241_23740.
* dCTP <=> dUTP. dCTP + H2O <=> dUTP + Ammonia (R02325, EC 3.5.4.13). Catalysed by dCTP deaminase: SN31241_32280.
* dUDP <=> dUMP. ATP + dUMP <=> ADP + dUDP (R02098, EC 2.7.4.9). Catalysed by dTMP kinase: SN31241_22680.
* dUTP <=> UTP. UTP + Formate <=> dUTP + CO2 + H2O (R11635, EC 1.1.98.6). Catalysed by ribonucleoside-triphosphate reductase (formate): SN31241_8220.
* CTP <=> dCTP. CTP + Formate <=> dCTP + CO2 + H2O (R11636, EC 1.1.98.6). Catalysed by ribonucleoside-triphosphate reductase (formate): SN31241_8220.
* Glutaconyl-1-CoA <=> Crotonoyl-CoA. Glutaconyl-1-CoA <=> Crotonoyl-CoA + CO2 (R03028, EC 1.3.8.6, 7.2.4.5). Catalysed by carboxybiotin decarboxylase: SN31241_10340, SN31241_17670, SN31241_44750.
* D-Lysine <=> Cadaverine. D-Lysine <=> Cadaverine + CO2 (R12305, EC 4.1.1.116). Catalysed by D-ornithine/D-lysine decarboxylase: SN31241_34670.
* L-Serine <=> D-Serine (R00589, EC 5.1.1.10). Catalysed by amino-acid racemase: SN31241_41280.
* D-Serine <=> Pyruvate. D-Serine <=> Pyruvate + Ammonia (R00221, EC 4.3.1.18). Catalysed by D-serine dehydratase: SN31241_750.
* L-Serine <=> Dehydroalanine. L-Serine <=> Dehydroalanine + H2O (R00590, EC 4.3.1.17). Catalysed by L-serine dehydratase: SN31241_29120, SN31241_33080, SN31241_40810, SN31241_43700.
* L-Serine <=> 5,10-Methylenetetrahydromethanopterin. L-Serine + 5,6,7,8-Tetrahydromethanopterin <=> 5,10-Methylenetetrahydromethanopterin + Glycine + H2O (R09099, EC 2.1.2.1). Catalysed by glycine hydroxymethyltransferase: SN31241_36640.
* D-Glycerate <=> 2-Hydroxy-3-oxopropanoate. D-Glycerate + NAD+ <=> 2-Hydroxy-3-oxopropanoate + NADH + H+ (R01745, EC 1.1.1.60). Catalysed by 2-hydroxy-3-oxopropionate reductase: SN31241_15250, SN31241_43770.
* D-Glycerate <=> 2-Hydroxy-3-oxopropanoate. D-Glycerate + NADP+ <=> 2-Hydroxy-3-oxopropanoate + NADPH + H+ (R01747, EC 1.1.1.60). Catalysed by 2-hydroxy-3-oxopropionate reductase: SN31241_15250, SN31241_43770.
* Chitobiose <=> N-Acetyl-D-glucosamine. Chitobiose + H2O <=> 2 N-Acetyl-D-glucosamine (R00022, EC 3.2.1.52). Catalysed by beta-N-acetylhexosaminidase: SN31241_22770.
* Uroporphyrinogen I <=> Coproporphyrinogen I. Uroporphyrinogen I <=> Coproporphyrinogen I + 4 CO2 (R04972, EC 4.1.1.37). Catalysed by uroporphyrinogen decarboxylase: SN31241_45300.
* Heme <=> Heme O. Heme + H2O + trans,trans-Farnesyl diphosphate <=> Heme O + Diphosphate (R07411, EC 2.5.1.141). Catalysed by heme o synthase: SN31241_14400.
* Hydroxyproline <=> L-1-Pyrroline-3-hydroxy-5-carboxylate. Hydroxyproline + NAD+ <=> L-1-Pyrroline-3-hydroxy-5-carboxylate + NADH + H+ (R03291, EC 1.5.1.2). Catalysed by pyrroline-5-carboxylate reductase: SN31241_13830.
* Hydroxyproline <=> L-1-Pyrroline-3-hydroxy-5-carboxylate. Hydroxyproline + NADP+ <=> L-1-Pyrroline-3-hydroxy-5-carboxylate + NADPH + H+ (R03293, EC 1.5.1.2). Catalysed by pyrroline-5-carboxylate reductase: SN31241_13830.
* alpha-D-Ribose 1-phosphate <=> D-Ribose 5-phosphate (R01057, EC 5.4.2.2, 5.4.2.7). Catalysed by phosphoglucomutase: SN31241_16980; phosphopentomutase: SN31241_9440.
* UMP <=> UTP. UTP + H2O <=> UMP + Diphosphate (R00662, EC 3.6.1.9, 3.6.1.-). Catalysed by nucleoside triphosphate diphosphatase: SN31241_40580; nucleoside triphosphate pyrophosphatase: SN31241_44950; UTP pyrophosphatase: SN31241_43510.
* UMP <=> Uridine. UMP + H2O <=> Uridine + Orthophosphate (R00963, EC 3.1.3.5, 3.1.3.-). Catalysed by 5'-nucleotidase: SN31241_16800; 5'/3'-nucleotidase: SN31241_40210; pyrimidine 5'-nucleotidase: SN31241_9330; 5'-nucleotidase / UDP-sugar diphosphatase: SN31241_14990.
* UMP <=> Uracil. UMP + Diphosphate <=> Uracil + 5-Phospho-alpha-D-ribose 1-diphosphate (R00966, EC 2.4.2.9). Catalysed by uracil phosphoribosyltransferase: SN31241_36050.
* UMP <=> Uridine. UTP + Uridine <=> UDP + UMP (R00967). Catalysed by uridine kinase: SN31241_32290.
* UMP <=> Uridine. GTP + Uridine <=> GDP + UMP (R00968, EC 2.7.1.48). Catalysed by uridine kinase: SN31241_32290.
* UMP <=> Uridine. ITP + Uridine <=> IDP + UMP (R00970). Catalysed by uridine kinase: SN31241_32290.
* UMP <=> Uridine. dGTP + Uridine <=> dGDP + UMP (R01880). Catalysed by uridine kinase: SN31241_32290.
* UMP <=> Uridine. dTTP + Uridine <=> dTDP + UMP (R02097). Catalysed by uridine kinase: SN31241_32290.
* UMP <=> Uridine. dCTP + Uridine <=> dCDP + UMP (R02327). Catalysed by uridine kinase: SN31241_32290.
* UMP <=> Uridine. dUTP + Uridine <=> dUDP + UMP (R02332). Catalysed by uridine kinase: SN31241_32290.
* UMP <=> Uracil. UMP + H2O <=> Uracil + D-Ribose 5-phosphate (R12955, EC 3.2.2.10). Catalysed by pyrimidine/purine-5'-nucleotide nucleosidase: SN31241_40790.
* Riboflavin <=> FMN. FMN + H2O <=> Riboflavin + Orthophosphate (R00548, EC 3.1.3.102, 3.1.3.2). Catalysed by acid phosphatase (class A): SN31241_6490; FMN hydrolase / 5-amino-6-(5-phospho-D-ribitylamino)uracil phosphatase: SN31241_19220; FMN hydrolase / 5-amino-6-(5-phospho-D-ribitylamino)uracil phosphatase: SN31241_47770.
* Thiamin diphosphate <=> Thiamin monophosphate. Thiamin diphosphate + H2O <=> Thiamin monophosphate + Orthophosphate (R00615, EC 3.6.1.-). Catalysed by ribosome biogenesis GTPase / thiamine phosphate phosphatase: SN31241_7380.
* Thiamin diphosphate <=> Thiamin triphosphate. Thiamin diphosphate + ADP <=> Thiamin triphosphate + AMP (R11319, EC 2.7.4.3). Catalysed by adenylate kinase: SN31241_14910.
* Inositol 1-phosphate <=> myo-Inositol. Inositol 1-phosphate + H2O <=> myo-Inositol + Orthophosphate (R01185, EC 3.1.3.25). Catalysed by myo-inositol-1(or 4)-monophosphatase: SN31241_36550.
* Menaquinone <=> Menaquinol. Menaquinone + H+ + NADH <=> Menaquinol + NAD+ (R02964, EC 1.6.5.2). Catalysed by NAD(P)H dehydrogenase (quinone): SN31241_21860; NAD(P)H dehydrogenase (quinone): SN31241_7890.
* 2-Polyprenyl-6-methoxyphenol <=> 2-Polyprenyl-6-methoxy-1,4-benzoquinone. 2-Polyprenyl-6-methoxyphenol + Oxygen <=> 2-Polyprenyl-6-methoxy-1,4-benzoquinone + H2O (R08773, EC 1.14.13.-). Catalysed by 2-octaprenyl-6-methoxyphenol hydroxylase: SN31241_41710.
* 2-Polyprenyl-6-methoxy-1,4-benzoquinone <=> 2-Polyprenyl-3-methyl-6-methoxy-1,4-benzoquinone. 2-Polyprenyl-6-methoxy-1,4-benzoquinone + S-Adenosyl-L-methionine <=> 2-Polyprenyl-3-methyl-6-methoxy-1,4-benzoquinone + S-Adenosyl-L-homocysteine (R08774). Catalysed by demethylmenaquinone methyltransferase / 2-methoxy-6-polyprenyl-1,4-benzoquinol methylase: SN31241_47580.
* 2-Polyprenyl-3-methyl-6-methoxy-1,4-benzoquinone <=> 2-Polyprenyl-3-methyl-5-hydroxy-6-methoxy-1,4-benzoquinone. 2-Polyprenyl-3-methyl-6-methoxy-1,4-benzoquinone + Reduced acceptor + Oxygen <=> 2-Polyprenyl-3-methyl-5-hydroxy-6-methoxy-1,4-benzoquinone + Acceptor + H2O (R08775, EC 1.14.13.-). Catalysed by 3-demethoxyubiquinol 3-hydroxylase: SN31241_16770.
* Links Ubiquinol and Ubiquinone. 2 Ubiquinol + Oxygen + 4 H+ <=> 2 Ubiquinone + 2 H2O + 4 H+ (R11325, EC 7.1.1.7). Catalysed by cytochrome bd ubiquinol oxidase subunit I: SN31241_13560, SN31241_17430, SN31241_28770; cytochrome bd ubiquinol oxidase subunit II: SN31241_13570, SN31241_17440, ubiquinol.
* Links Ubiquinol and Ubiquinone. 2 Ubiquinol + Oxygen + 8 H+ <=> 2 Ubiquinone + 2 H2O + 8 H+ (R11335, EC 7.1.1.3). Catalysed by cytochrome o ubiquinol oxidase subunit II: SN31241_14440; cytochrome o ubiquinol oxidase subunit I: SN31241_14430.
* meso-2,6-Diaminoheptanedioate <=> UDP-N-acetylmuramoyl-L-alanyl-gamma-D-glutamyl-meso-2,6-diaminopimelate. ATP + UDP-N-acetylmuramoyl-L-alanyl-D-glutamate + meso-2,6-Diaminoheptanedioate <=> ADP + Orthophosphate + UDP-N-acetylmuramoyl-L-alanyl-gamma-D-glutamyl-meso-2,6-diaminopimelate (R02788, EC 6.3.2.13). Catalysed by UDP-N-acetylmuramoyl-L-alanyl-D-glutamate--2,6-diaminopimelate ligase: SN31241_11070.
* UDP-N-acetylmuramoyl-L-alanyl-gamma-D-glutamyl-meso-2,6-diaminopimelate <=> UDP-N-acetylmuramoyl-L-alanyl-D-glutamyl-6-carboxy-L-lysyl-D-alanyl-D-alanine. ATP + UDP-N-acetylmuramoyl-L-alanyl-gamma-D-glutamyl-meso-2,6-diaminopimelate + D-Alanyl-D-alanine <=> ADP + Orthophosphate + UDP-N-acetylmuramoyl-L-alanyl-D-glutamyl-6-carboxy-L-lysyl-D-alanyl-D-alanine (R04617, EC 6.3.2.10). Catalysed by UDP-N-acetylmuramoyl-tripeptide--D-alanyl-D-alanine ligase: SN31241_11080.
* UDP-N-acetylmuramoyl-L-alanyl-D-glutamyl-6-carboxy-L-lysyl-D-alanyl-D-alanine <=> Undecaprenyl-diphospho-N-acetylmuramoyl-L-alanyl-D-glutamyl-meso-2,6-diaminopimeloyl-D-alanyl-D-alanine. UDP-N-acetylmuramoyl-L-alanyl-D-glutamyl-6-carboxy-L-lysyl-D-alanyl-D-alanine + di-trans,poly-cis-Undecaprenyl phosphate <=> UMP + Undecaprenyl-diphospho-N-acetylmuramoyl-L-alanyl-D-glutamyl-meso-2,6-diaminopimeloyl-D-alanyl-D-alanine (R05630, EC 2.7.8.13). Catalysed by phospho-N-acetylmuramoyl-pentapeptide-transferase: SN31241_11090.
* Undecaprenyl-diphospho-N-acetylmuramoyl-L-alanyl-D-glutamyl-meso-2,6-diaminopimeloyl-D-alanyl-D-alanine <=> Undecaprenyl-diphospho-N-acetylmuramoyl-(N-acetylglucosamine)-L-alanyl-D-glutamyl-meso-2,6-diaminopimeloyl-D-alanyl-D-alanine. Undecaprenyl-diphospho-N-acetylmuramoyl-L-alanyl-D-glutamyl-meso-2,6-diaminopimeloyl-D-alanyl-D-alanine + UDP-N-acetyl-alpha-D-glucosamine <=> Undecaprenyl-diphospho-N-acetylmuramoyl-(N-acetylglucosamine)-L-alanyl-D-glutamyl-meso-2,6-diaminopimeloyl-D-alanyl-D-alanine + UDP (R05032, EC 2.4.1.227). Catalysed by UDP-N-acetylglucosamine--N-acetylmuramyl-(pentapeptide) pyrophosphoryl-undecaprenol N-acetylglucosamine transferase: SN31241_11120.
* UDP-glucose <=> D-Glucose 1-phosphate. UDP-glucose + H2O <=> UMP + D-Glucose 1-phosphate (R00287, EC 3.6.1.9). Catalysed by nucleoside triphosphate diphosphatase: SN31241_40580.
* Sucrose <=> D-Glucose + D-Fructose. Sucrose + H2O <=> D-Fructose + D-Glucose (R00801, EC 3.2.1.20). Catalysed by alpha-glucosidase: SN31241_14010.
* alpha,alpha-Trehalose <=> D-Glucose. alpha,alpha-Trehalose + H2O <=> 2 D-Glucose (R00010, EC 3.2.1.28). Catalysed by alpha,alpha-trehalase: SN31241_2850, SN31241_28810.
* UDP-glucose <=> alpha,alpha'-Trehalose 6-phosphate. UDP-glucose + alpha-D-Glucose 6-phosphate <=> UDP + alpha,alpha'-Trehalose 6-phosphate (R02737, EC 2.4.1.15). Catalysed by trehalose 6-phosphate synthase: SN31241_30270.
* alpha,alpha'-Trehalose 6-phosphate <=> D-Glucose. H2O + alpha,alpha'-Trehalose 6-phosphate <=> D-Glucose + D-Glucose 6-phosphate (R00837, EC 3.2.1.93). Catalysed by trehalose-6-phosphate hydrolase: SN31241_8240.
* alpha,alpha'-Trehalose 6-phosphate <=> alpha,alpha-Trehalose. alpha,alpha'-Trehalose 6-phosphate + H2O <=> alpha,alpha-Trehalose + Orthophosphate (R02778, EC 3.1.3.12). Catalysed by trehalose 6-phosphate phosphatase: SN31241_30280.
* UDP-glucose <=> Cellulose. UDP-glucose + Cellulose <=> UDP + Cellulose (R02889, EC 2.4.1.12). Catalysed by cellulose synthase (UDP-forming): SN31241_2690.
* Cellobiose <=> D-Glucose. Cellobiose + H2O <=> 2 D-Glucose (R00306, EC 3.2.1.21). Catalysed by beta-glucosidase: SN31241_32770.
* Cellodextrin <=> Cellobiose. Cellodextrin + (n-2) H2O <=> (n-2) D-Glucose + Cellobiose (R02887, EC 3.2.1.21). Catalysed by beta-glucosidase: SN31241_32770.
* beta-D-Glucoside <=> D-Glucose. beta-D-Glucoside + H2O <=> D-Glucose + ROH (R03527, EC 3.2.1.21). Catalysed by beta-glucosidase: SN31241_32770.
* D-Glucarate <=> 5-Dehydro-4-deoxy-D-glucarate. D-Glucarate <=> 5-Dehydro-4-deoxy-D-glucarate + H2O (R02752, EC 4.2.1.40). Catalysed by glucarate dehydratase: SN31241_40700.
* 5-Dehydro-4-deoxy-D-glucarate <=> 2-Hydroxy-3-oxopropanoate. 5-Dehydro-4-deoxy-D-glucarate <=> Pyruvate + 2-Hydroxy-3-oxopropanoate (R02754, EC 4.1.2.20). Catalysed by 2-dehydro-3-deoxyglucarate aldolase: SN31241_43780.
* D-Glucarate <=> 2-Dehydro-3-deoxy-D-glucarate. D-Glucarate <=> 2-Dehydro-3-deoxy-D-glucarate + H2O (R08056, EC 4.2.1.40). Catalysed by glucarate dehydratase: SN31241_40700.
* L-Gulonate <=> D-Fructuronate. L-Gulonate + NAD+ <=> D-Fructuronate + NADH + H+ (R10848, EC 1.1.1.380). Catalysed by L-gulonate 5-dehydrogenase: SN31241_25770.
* 3-Dehydro-L-gulonate <=> (4R,5S)-4,5,6-Trihydroxy-2,3-dioxohexanoate. 3-Dehydro-L-gulonate + NAD+ <=> (4R,5S)-4,5,6-Trihydroxy-2,3-dioxohexanoate + NADH + H+ (R02637, EC 1.1.1.130). Catalysed by 3-dehydro-L-gulonate 2-dehydrogenase: SN31241_2150.
* 3-Dehydro-L-gulonate <=> (4R,5S)-4,5,6-Trihydroxy-2,3-dioxohexanoate. 3-Dehydro-L-gulonate + NADP+ <=> (4R,5S)-4,5,6-Trihydroxy-2,3-dioxohexanoate + NADPH + H+ (R02639, EC 1.1.1.130). Catalysed by 3-dehydro-L-gulonate 2-dehydrogenase: SN31241_2150.
* 3-Dehydro-L-gulonate <=> 3-Dehydro-L-gulonate 6-phosphate. 3-Dehydro-L-gulonate + ATP <=> 3-Dehydro-L-gulonate 6-phosphate + ADP (R07127, EC 2.7.1.53). Catalysed by L-xylulokinase: SN31241_2090.
* L-Xylulose <=> L-Xylulose 5-phosphate. ATP + L-Xylulose <=> ADP + L-Xylulose 5-phosphate (R01901, EC 2.7.1.53). Catalysed by L-xylulokinase: SN31241_2090.
* L-Xylulose <=> L-Xylulose 1-phosphate. ATP + L-Xylulose <=> ADP + L-Xylulose 1-phosphate (R01902, EC 2.7.1.5). Catalysed by rhamnulokinase: SN31241_46860.
* L-Xylulose 1-phosphate <=> Glycolaldehyde. L-Xylulose 1-phosphate <=> Glycerone phosphate + Glycolaldehyde (R01785, EC 4.1.2.19). Catalysed by rhamnulose-1-phosphate aldolase: SN31241_46880.
* L-Arabinose <=> L-Ribulose (R01761, EC 5.3.1.4). Catalysed by L-arabinose isomerase: SN31241_10830.
* O-Succinyl-L-homoserine <=> 2-Oxobutanoate. O-Succinyl-L-homoserine + H2O <=> 2-Oxobutanoate + Succinate + Ammonia (R00999, EC 2.5.1.48). Catalysed by cystathionine gamma-synthase: SN31241_45860.
* O-Succinyl-L-homoserine <=> L-Homocysteine. O-Succinyl-L-homoserine + Hydrogen sulfide <=> L-Homocysteine + Succinate (R01288, EC 2.5.1.48). Catalysed by cystathionine gamma-synthase: SN31241_45860.
* Indolepyruvate <=> Indole-3-acetaldehyde. Indolepyruvate <=> Indole-3-acetaldehyde + CO2 (R01974, EC 4.1.1.74). Catalysed by indolepyruvate decarboxylase: SN31241_35150.
* 3,4-Dihydroxyphenylacetaldehyde <=> 3,4-Dihydroxyphenylacetate. 3,4-Dihydroxyphenylacetaldehyde + NAD+ + H2O <=> 3,4-Dihydroxyphenylacetate + NADH + H+ (R03300, EC 1.2.1.39). Catalysed by phenylacetaldehyde dehydrogenase: SN31241_42540.
* 3-Hydroxyanthranilate <=> Cinnavalininate. 2 3-Hydroxyanthranilate + 4 Oxygen <=> Cinnavalininate + 2 Superoxide + 2 Hydrogen peroxide + 2 H+ (R02670, EC 1.11.1.21, 1.11.1.6). Catalysed by catalase: SN31241_23930; catalase-peroxidase: SN31241_45790.
* Nicotinate D-ribonucleotide <=> Nicotinate. Nicotinate D-ribonucleotide + Diphosphate + ADP + Orthophosphate <=> Nicotinate + 5-Phospho-alpha-D-ribose 1-diphosphate + ATP + H2O + H+ (R01724, EC 6.3.4.21). Catalysed by nicotinate phosphoribosyltransferase: SN31241_20210.
* Nicotinate <=> Nicotinamide. Nicotinamide + H2O <=> Nicotinate + Ammonia (R01268, EC 3.5.1.19). Catalysed by nicotinamidase/pyrazinamidase: SN31241_23660.
* Nicotinate D-ribonucleotide <=> Deamino-NAD+. Deamino-NAD+ + H2O <=> AMP + Nicotinate D-ribonucleotide (R03004, EC 3.6.1.22, 3.6.1.9). Catalysed by NAD+ diphosphatase: SN31241_45310; nucleoside triphosphate diphosphatase: SN31241_40580.
* Nicotinate D-ribonucleotide <=> Nicotinate D-ribonucleoside. Nicotinate D-ribonucleotide + H2O <=> Nicotinate D-ribonucleoside + Orthophosphate (R03346, EC 3.1.3.5). Catalysed by 5'-nucleotidase: SN31241_16800; 5'/3'-nucleotidase: SN31241_40210; 5'-nucleotidase / UDP-sugar diphosphatase: SN31241_14990.
* Nicotinate D-ribonucleoside <=> Nicotinate. Nicotinate D-ribonucleoside + Orthophosphate <=> Nicotinate + alpha-D-Ribose 1-phosphate + H+ (R02295, EC 2.4.2.1). Catalysed by purine-nucleoside phosphorylase: SN31241_35270; purine-nucleoside phosphorylase: SN31241_9450.
* NAD+ <=> NADP+. ATP + NAD+ <=> ADP + NADP+ (R00104, EC 2.7.1.23). Catalysed by NAD+ kinase: SN31241_37940.
* NAD+ <=> NADP+. NADPH + NAD+ <=> NADP+ + NADH (R00112, EC 1.6.1.1). Catalysed by NAD(P) transhydrogenase: SN31241_45610.
* NAD+ <=> Nicotinamide. NAD+ + Histone N6-acetyl-L-lysine + H2O <=> Nicotinamide + Histone-L-lysine + O-Acetyl-ADP-ribose + H+ (R10633, EC 2.3.1.286). Catalysed by NAD-dependent protein deacetylase/lipoamidase: SN31241_22890.
* NAD+ <=> Nicotinamide. NAD+ + Protein N6-acetyl-L-lysine + H2O <=> Nicotinamide + Protein lysine + O-Acetyl-ADP-ribose + H+ (R10634, EC 2.3.1.286). Catalysed by NAD-dependent protein deacetylase/lipoamidase: SN31241_22890.
* NAD+ <=> NADP+. NADPH + NAD+ + H+ <=> NADP+ + NADH + H+ (R13176, EC 7.1.1.1). Catalysed by proton-translocating NAD(P)+ transhydrogenase subunit alpha: SN31241_25480; proton-translocating NAD(P)+ transhydrogenase subunit beta: SN31241_25490.
* dGDP <=> dGTP. dGTP + Pyruvate <=> dGDP + Phosphoenolpyruvate (R01858, EC 2.7.1.40). Catalysed by pyruvate kinase: SN31241_24500, SN31241_29870.
* dGDP <=> dGMP. ATP + dGMP <=> ADP + dGDP (R02090, EC 2.7.4.8). Catalysed by guanylate kinase: SN31241_1370.
* dCDP <=> dCMP. ATP + dCMP <=> ADP + dCDP (R01665, EC 2.7.4.25). Catalysed by CMP/dCMP kinase: SN31241_19930.
* 2-(alpha-D-Mannosyl)-3-phosphoglycerate <=> 2-O-(alpha-D-Mannosyl)-D-glycerate. 2-(alpha-D-Mannosyl)-3-phosphoglycerate + H2O <=> 2-O-(alpha-D-Mannosyl)-D-glycerate + Orthophosphate (R05790, EC 3.1.3.70). Catalysed by mannosyl-3-phosphoglycerate phosphatase: SN31241_30840.
* L-Alanine <=> D-Alanine (R00401, EC 5.1.1.1). Catalysed by alanine racemase: SN31241_28870, SN31241_5650.
* Formate <=> CO2. Formate + NAD+ <=> H+ + CO2 + NADH (R00519, EC 1.17.1.9). Catalysed by formate dehydrogenase major subunit: SN31241_46980, SN31241_46990; formate dehydrogenase iron-sulfur subunit: SN31241_47000; formate dehydrogenase subunit gamma: SN31241_47010.
* L-Citrulline <=> L-Arginine. L-Arginine + H2O <=> L-Citrulline + Ammonia (R00552, EC 3.5.3.6). Catalysed by arginine deiminase: SN31241_8370.
* L-Arginine <=> D-Arginine (R00567, EC 5.1.1.10). Catalysed by amino-acid racemase: SN31241_41280.
* Indole <=> L-Tryptophan. L-Serine + Indole <=> L-Tryptophan + H2O (R00674, EC 4.2.1.20). Catalysed by tryptophan synthase alpha chain: SN31241_28100; tryptophan synthase beta chain: SN31241_28090.
* 3-Dehydroshikimate <=> Shikimate. Shikimate + NAD+ <=> 3-Dehydroshikimate + NADH + H+ (R06847, EC 1.1.1.282). Catalysed by quinate/shikimate dehydrogenase: SN31241_24320.
* Pyridoxal phosphate <=> Pyridoxamine phosphate. Pyridoxamine phosphate + H2O + Oxygen <=> Pyridoxal phosphate + Ammonia + Hydrogen peroxide (R00277, EC 1.4.3.5). Catalysed by pyridoxamine 5'-phosphate oxidase: SN31241_25150.
* Pyridoxamine phosphate <=> Pyridoxamine. ATP + Pyridoxamine <=> ADP + Pyridoxamine phosphate (R02493, EC 2.7.1.35). Catalysed by pyridoxine kinase: SN31241_25180, SN31241_35410.

The pathway described above: Metabolic pathways - Salmonella enterica subsp. enterica serovar Newport USMARC-S3124.1
KEGG pathway senn01100
